Inorganic Ion Transport and Metabolism in an organism or community that the file does not name
Subsystem of GCF_009874205.1 (pascalaldo/bigg_models_data), a genome-scale metabolic model of an organism or community that the file does not name. It holds 26 reactions and 19 genes.
The model file names no subsystems; reactions are grouped by the subsystem or pathway that their identifiers have in BiGG, VMH, KEGG or MetaCyc, so a group may be only a fragment of its pathway.

1. Calcium / sodium antiporter (1:1)
   Calcium [cytosol] + Sodium [periplasm] ⇌ Calcium [periplasm] + Sodium [cytosol]
   Genes: CLOINNGCF_009874205_11805

2. Cadmium (+2) transport in via permease (no H+)
   Cadmium [periplasm] → Cadmium [cytosol]
   Genes: CLOINNGCF_009874205_19240

3. Iron (II) transport via ABC system (periplasm)
   ATP [cytosol] + Fe2+ [periplasm] + H2O [cytosol] → ADP [cytosol] + Fe2+ [cytosol] + H+ [cytosol] + Phosphate [cytosol]
   Genes: CLOINNGCF_009874205_05780 or CLOINNGCF_009874205_08080

4. Iron (+2) transport in via permease (no H+)
   Fe2+ [periplasm] → Fe2+ [cytosol]
   Genes: CLOINNGCF_009874205_19240

5. Ferroxidase, EC 1.16.3.1
   4 Fe2+ + 4 H+ + O2 → 4 Iron (Fe3+) + 2 H2O  (periplasm)

6. Iron (III) transport via ABC system (periplasm to cytoplasm), EC 3.6.3.30
   ATP [cytosol] + Iron (Fe3+) [periplasm] + H2O [cytosol] → ADP [cytosol] + Iron (Fe3+) [cytosol] + H+ [cytosol] + Phosphate [cytosol]
   Genes: CLOINNGCF_009874205_19475

7. Hydrogen sulfide oxidation
   Hydrogen sulfide + 2 O2 → 2 H+ + Sulfate  (cytosol)
   Genes: none (spontaneous)

8. Potassium ABC transporter (periplasm), EC 3.6.3.10, 3.6.3.12
   ATP [cytosol] + H2O [cytosol] + Potassium [periplasm] → ADP [cytosol] + H+ [cytosol] + Potassium [cytosol] + Phosphate [cytosol]
   Genes: CLOINNGCF_009874205_04265 or CLOINNGCF_009874205_04310 or (CLOINNGCF_009874205_04310 and CLOINNGCF_009874205_04315)

9. Magnesium (Mg+2) ABC transporter (ubtake, periplasm), EC 3.6.3.2
   ATP [cytosol] + H2O [cytosol] + Magnesium [periplasm] → ADP [cytosol] + H+ [cytosol] + Magnesium [cytosol] + Phosphate [cytosol]
   Genes: CLOINNGCF_009874205_11245

10. Manganese transport in via permease (no H+)
   Manganese [periplasm] → Manganese [cytosol]
   Genes: CLOINNGCF_009874205_19240

11. Manganese Mn2 transport via ABC system periplasm, EC 3.6.3.35
   ATP [cytosol] + H2O [cytosol] + Manganese [periplasm] → ADP [cytosol] + H+ [cytosol] + Manganese [cytosol] + Phosphate [cytosol]
   Genes: CLOINNGCF_009874205_14385

12. Ammonia reversible transport (periplasm)
   Ammonium [periplasm] ⇌ Ammonium [cytosol]
   Genes: none (spontaneous)

13. O2 transport via diffusion (periplasm)
   O2 [periplasm] ⇌ O2 [cytosol]
   Genes: none (spontaneous)

14. Phosphate transport via ABC system (uptake, periplasm), EC 3.6.3.27
   ATP [cytosol] + H2O [cytosol] + Phosphate [periplasm] → ADP [cytosol] + H+ [cytosol] + 2 Phosphate [cytosol]
   Genes: CLOINNGCF_009874205_10705

15. Selenatenate transport via ABC system (periplasm)
   ATP [cytosol] + H2O [cytosol] + Selenate [periplasm] → ADP [cytosol] + H+ [cytosol] + Phosphate [cytosol] + Selenate [cytosol]
   Genes: CLOINNGCF_009874205_01555 or CLOINNGCF_009874205_16680 or CLOINNGCF_009874205_17715

16. Selenate reductase
   Menaquinol 8 + Selenate → H2O + Menaquinone 8 + Selenite  (cytosol)
   Genes: CLOINNGCF_009874205_00940

17. Selenate transport via proton symport (periplasm)
   2 H+ [periplasm] + Selenate [periplasm] → 2 H+ [cytosol] + Selenate [cytosol]
   Genes: CLOINNGCF_009874205_01555

18. Chloride transport out via proton antiport (2:1) (periplasm)
   2 Chloride [cytosol] + H+ [periplasm] → 2 Chloride [periplasm] + H+ [cytosol]
   Genes: CLOINNGCF_009874205_11770

19. Chloride ion transport in via diffusion (periplasm)
   Chloride [periplasm] → Chloride [cytosol]

20. Cobalt (Co+2) ABC transporter (periplasm)
   ATP [cytosol] + Co2+ [cytosol] + H2O [cytosol] → ADP [cytosol] + Co2+ [periplasm] + H+ [cytosol] + Phosphate [cytosol]
   Genes: CLOINNGCF_009874205_13640

21. Cobalt transport in via permease (no H+)
   Co2+ [periplasm] → Co2+ [cytosol]
   Genes: CLOINNGCF_009874205_19240

22. Cobalt II transport via ABC system periplasm I
   ATP [cytosol] + Co2+ [periplasm] + H2O [cytosol] → ADP [cytosol] + Co2+ [cytosol] + H+ [cytosol] + Phosphate [cytosol]
   Genes: CLOINNGCF_009874205_13640

23. Zinc (Zn+2) ABC transporter, efflux (periplasm), EC 3.6.3.5
   ATP [cytosol] + H2O [cytosol] + Zinc [cytosol] → ADP [cytosol] + H+ [cytosol] + Phosphate [cytosol] + Zinc [periplasm]
   Genes: CLOINNGCF_009874205_02725

24. Zinc transport in via permease (no H+)
   Zinc [periplasm] → Zinc [cytosol]
   Genes: CLOINNGCF_009874205_19240

25. Zinc (Zn+2) transport via ABC system (periplasm), EC 3.6.3.5
   ATP [cytosol] + H2O [cytosol] + Zinc [periplasm] → ADP [cytosol] + H+ [cytosol] + Phosphate [cytosol] + Zinc [cytosol]
   Genes: CLOINNGCF_009874205_03650 or CLOINNGCF_009874205_14385

Boundary reactions, extracellular space, both ways: Selenite.

Genes: CLOINNGCF_009874205_11805, CLOINNGCF_009874205_19240, CLOINNGCF_009874205_11770, CLOINNGCF_009874205_13640, CLOINNGCF_009874205_05780, CLOINNGCF_009874205_08080, CLOINNGCF_009874205_19475, CLOINNGCF_009874205_04265, CLOINNGCF_009874205_04310, CLOINNGCF_009874205_04315, CLOINNGCF_009874205_11245, CLOINNGCF_009874205_14385, CLOINNGCF_009874205_10705, CLOINNGCF_009874205_00940, CLOINNGCF_009874205_01555, CLOINNGCF_009874205_16680, CLOINNGCF_009874205_17715, CLOINNGCF_009874205_02725, CLOINNGCF_009874205_03650